Transport in an organism or community that the file does not name (part 1 of 5)
Subsystem of bigModelv3.8b (SandraCastilloPriego/CarveFungi), a genome-scale metabolic model of an organism or community that the file does not name. It holds 1213 reactions.
The model file names no subsystems; reactions are grouped by the subsystem or pathway that their identifiers have in BiGG, VMH, KEGG or MetaCyc, so a group may be only a fragment of its pathway.

reaction | equation | compartment | EC | gene rule | PMID
6-phospho-D-gluconate:NADP+ 2-oxidoreductase (decarboxylating) (1.1.1.44|1.1.1.351) | D-ribulose 5-phosphate [peroxisome] <-> D-ribulose 5-phosphate [cytosol] | several | - | - | -
(-)-homoisocitrate(3-) transport | (-)-homoisocitrate(3-) [mitochondrion] <-> (-)-homoisocitrate(3-) [cytosol] | several | - | - | -
(S)-dihydroorotate:quinone oxidoreductase (1.3.5.2) | (S)-dihydroorotate [cytosol] + ubiquinone-6 [mitochondrion] -> orotate [cytosol] + ubiquinol-6 [mitochondrion] | several | - | - | -
Orotate export | H+ [cytosol] + orotate [cytosol] <-> H+ [extracellular] + orotate [extracellular] | several | - | - | -
UF00787_TXC | N(1)-acetylspermidinium(2+) [peroxisome] <-> N(1)-acetylspermidinium(2+) [cytosol] | several | - | - | -
UF00787_TCE | N(1)-acetylspermidinium(2+) [cytosol] + ATP(4-) [cytosol] + H2O [cytosol] <-> N(1)-acetylspermidinium(2+) [extracellular] + ADP(3-) [cytosol] + phosphate [cytosol] | several | - | - | -
ATP:ADP phosphotransferase (2.7.4.6) | ADP(3-) [cytosol] + ATP(4-) [mitochondrion] + H+ [mitochondrion] -> ADP(3-) [mitochondrion] + ATP(4-) [cytosol] + H+ [mitochondrion] | several | - | - | -
ATP maintenance (3.6.1.5|3.6.3.6) | ATP(4-) [cytosol] + H2O [cytosol] -> ADP(3-) [cytosol] + H+ [extracellular] + phosphate [cytosol] | several | - | - | -
L-cysteate(1-) export | ATP(4-) [cytosol] + H2O [cytosol] + L-cysteate(1-) [extracellular] <-> ADP(3-) [cytosol] + H+ [cytosol] + L-cysteate(1-) [cytosol] + phosphate [cytosol] | several | - | - | -
hydrogenphosphate export | ATP(4-) [cytosol] + H2O [cytosol] + sphinganine(1+) [cytosol] <-> ADP(3-) [cytosol] + H+ [cytosol] + phosphate [cytosol] + sphinganine(1+) [extracellular] | several | - | - | -
hydrogenphosphate export | ATP(4-) [cytosol] + H2O [cytosol] + sphingosine(1+) [cytosol] <-> ADP(3-) [cytosol] + H+ [cytosol] + phosphate [cytosol] + sphingosine(1+) [extracellular] | several | - | - | -
ADP(3-) transport | ADP(3-) [cytosol] <-> ADP(3-) [endoplasmic reticulum] | several | - | - | -
ADP(3-) transport | ADP(3-) [cytosol] <-> ADP(3-) [nucleus] | several | - | - | -
acyl-CoA transport to peroxisome | hexacosanoyl-CoA [cytosol] + ATP(4-) [cytosol] + 2 H2O [cytosol] -> cerotate [peroxisome] + ADP(3-) [cytosol] + coenzyme A(4-) [peroxisome] + phosphate [cytosol] + 2 H+ [cytosol] | several | - | - | -
coenzyme A(4-) transport | coenzyme A(4-) [cytosol] <-> coenzyme A(4-) [peroxisome] | several | - | - | -
acyl-CoA transport to mitochondria | ATP(4-) [cytosol] + palmitoyl-CoA(4-) [cytosol] + 2 H2O [cytosol] -> palmitate [mitochondrion] + ADP(3-) [cytosol] + phosphate [cytosol] + coenzyme A(4-) [mitochondrion] + 2 H+ [cytosol] | several | - | - | -
acyl-CoA transport to peroxisome | palmitoyl-CoA(4-) [cytosol] + ATP(4-) [cytosol] + 2 H2O [cytosol] -> (9Z)-hexadecenoate [peroxisome] + ADP(3-) [cytosol] + coenzyme A(4-) [peroxisome] + phosphate [cytosol] + 2 H+ [cytosol] | several | - | - | -
hexadecanoate transport | (9Z)-hexadecenoate [cytosol] <-> (9Z)-hexadecenoate [peroxisome] | several | - | - | -
acyl-CoA transport to peroxisome | pentadecanoyl-CoA [cytosol] + ATP(4-) [cytosol] + 2 H2O [cytosol] -> pentadecanoate [peroxisome] + ADP(3-) [cytosol] + coenzyme A(4-) [peroxisome] + phosphate [cytosol] + 2 H+ [cytosol] | several | - | - | -
acyl-CoA transport to peroxisome | myristoyl-CoA(4-) [cytosol] + ATP(4-) [cytosol] + 2 H2O [cytosol] -> tetradecanoate [peroxisome] + ADP(3-) [cytosol] + coenzyme A(4-) [peroxisome] + phosphate [cytosol] + 2 H+ [cytosol] | several | - | - | -
acyl-CoA transport to peroxisome | tridecanoyl-CoA [cytosol] + ATP(4-) [cytosol] + 2 H2O [cytosol] -> tridecanoate [peroxisome] + ADP(3-) [cytosol] + coenzyme A(4-) [peroxisome] + phosphate [cytosol] + 2 H+ [cytosol] | several | - | - | -
acyl-CoA transport to peroxisome | tetracosanoyl-CoA [cytosol] + ATP(4-) [cytosol] + 2 H2O [cytosol] -> lignocerate [peroxisome] + ADP(3-) [cytosol] + coenzyme A(4-) [peroxisome] + phosphate [cytosol] + 2 H+ [cytosol] | several | - | - | -
acyl-CoA transport to peroxisome | (9Z)-tetradecenoyl-CoA [cytosol] + ATP(4-) [cytosol] + 2 H2O [cytosol] -> (9Z)-myristoleate [mitochondrion] + ADP(3-) [cytosol] + coenzyme A(4-) [mitochondrion] + phosphate [cytosol] + 2 H+ [cytosol] | several | - | - | -
acyl-CoA transport to peroxisome | (9Z)-tetradecenoyl-CoA [cytosol] + ATP(4-) [cytosol] + 2 H2O [cytosol] -> (9Z)-myristoleate [peroxisome] + ADP(3-) [cytosol] + coenzyme A(4-) [peroxisome] + phosphate [cytosol] + 2 H+ [cytosol] | several | - | - | -
acyl-CoA transport to peroxisome | (9Z,12Z,15Z)-alpha-linolenoyl-CoA [cytosol] + ATP(4-) [cytosol] + 2 H2O [cytosol] -> (9Z,12Z,15Z)-alpha-linolenate [mitochondrion] + ADP(3-) [cytosol] + coenzyme A(4-) [mitochondrion] + phosphate [cytosol] + H+ [cytosol] | several | - | - | -
acyl-CoA transport to peroxisome | (9Z,12Z,15Z)-alpha-linolenoyl-CoA [cytosol] + ATP(4-) [cytosol] + 2 H2O [cytosol] -> (9Z,12Z,15Z)-alpha-linolenate [peroxisome] + ADP(3-) [cytosol] + coenzyme A(4-) [peroxisome] + phosphate [cytosol] + H+ [cytosol] | several | - | - | -
acyl-CoA transport to peroxisome | (10E)-heptadecenoyl-CoA [cytosol] + ATP(4-) [cytosol] + 2 H2O [cytosol] -> (10E)-heptadecenoate [mitochondrion] + ADP(3-) [cytosol] + coenzyme A(4-) [mitochondrion] + phosphate [cytosol] + 2 H+ [cytosol] | several | - | - | -
acyl-CoA transport to peroxisome | (10E)-heptadecenoyl-CoA [cytosol] + ATP(4-) [cytosol] + 2 H2O [cytosol] -> (10E)-heptadecenoate [peroxisome] + ADP(3-) [cytosol] + coenzyme A(4-) [peroxisome] + phosphate [cytosol] + 2 H+ [cytosol] | several | - | - | -
acyl-CoA transport to peroxisome | (10Z)-heptadecenoyl-CoA [cytosol] + ATP(4-) [cytosol] + 2 H2O [cytosol] -> (10Z)-heptadecenoate [mitochondrion] + ADP(3-) [cytosol] + coenzyme A(4-) [mitochondrion] + phosphate [cytosol] + 2 H+ [cytosol] | several | - | - | -
acyl-CoA transport to peroxisome | (10Z)-heptadecenoyl-CoA [cytosol] + ATP(4-) [cytosol] + 2 H2O [cytosol] -> (10Z)-heptadecenoate [peroxisome] + ADP(3-) [cytosol] + coenzyme A(4-) [peroxisome] + phosphate [cytosol] + 2 H+ [cytosol] | several | - | - | -
acyl-CoA transport to peroxisome | (9Z)-palmitoleoyl-CoA [cytosol] + ATP(4-) [cytosol] + 2 H2O [cytosol] -> (9Z)-hexadecenoate [mitochondrion] + ADP(3-) [cytosol] + coenzyme A(4-) [mitochondrion] + phosphate [cytosol] + 2 H+ [cytosol] | several | - | - | -
acyl-CoA transport to peroxisome | (9Z)-palmitoleoyl-CoA [cytosol] + ATP(4-) [cytosol] + 2 H2O [cytosol] -> (9Z)-hexadecenoate [peroxisome] + ADP(3-) [cytosol] + coenzyme A(4-) [peroxisome] + phosphate [cytosol] + 2 H+ [cytosol] | several | - | - | -
acyl-CoA transport to peroxisome | (9Z)-oleoyl-CoA [cytosol] + ATP(4-) [cytosol] + 2 H2O [cytosol] -> (9Z)-oleate [mitochondrion] + ADP(3-) [cytosol] + coenzyme A(4-) [mitochondrion] + phosphate [cytosol] + 2 H+ [cytosol] | several | - | - | -
acyl-CoA transport to peroxisome | (9Z)-oleoyl-CoA [cytosol] + ATP(4-) [cytosol] + 2 H2O [cytosol] -> (9Z)-oleate [peroxisome] + ADP(3-) [cytosol] + coenzyme A(4-) [peroxisome] + phosphate [cytosol] + 2 H+ [cytosol] | several | - | - | -
acyl-CoA transport to peroxisome | ATP(4-) [cytosol] + stearoyl-CoA(4-) [cytosol] + 2 H2O [cytosol] -> stearate [mitochondrion] + ADP(3-) [cytosol] + coenzyme A(4-) [mitochondrion] + phosphate [cytosol] + 2 H+ [cytosol] | several | - | - | -
acyl-CoA transport to peroxisome | stearoyl-CoA(4-) [cytosol] + ATP(4-) [cytosol] + 2 H2O [cytosol] -> stearate [peroxisome] + ADP(3-) [cytosol] + coenzyme A(4-) [peroxisome] + phosphate [cytosol] + 2 H+ [cytosol] | several | - | - | -
acyl-CoA transport to mitochondria | heptadecanoyl-CoA [cytosol] + ATP(4-) [cytosol] + 2 H2O [cytosol] -> heptadecanoate [mitochondrion] + ADP(3-) [cytosol] + coenzyme A(4-) [mitochondrion] + phosphate [cytosol] + 2 H+ [cytosol] | several | - | - | -
acyl-CoA transport to peroxisome | heptadecanoyl-CoA [cytosol] + ATP(4-) [cytosol] + 2 H2O [cytosol] -> heptadecanoate [peroxisome] + ADP(3-) [cytosol] + coenzyme A(4-) [peroxisome] + phosphate [cytosol] + 2 H+ [cytosol] | several | - | - | -
transport | AMP(2-) [peroxisome] + ATP(4-) [cytosol] <-> AMP(2-) [cytosol] + ATP(4-) [peroxisome] | several | - | - | -
transport | AMP(2-) [endoplasmic reticulum] + ATP(4-) [cytosol] <-> AMP(2-) [cytosol] + ATP(4-) [endoplasmic reticulum] | several | - | - | -
AMP(2-) export | AMP(2-) [cytosol] <-> AMP(2-) [extracellular] | several | - | - | -
acyl-CoA transport to mitochondria | (9Z,12Z)-linoleoyl-CoA [cytosol] + ATP(4-) [cytosol] + 2 H2O [cytosol] -> (9Z,12Z)-linoleate [mitochondrion] + ADP(3-) [cytosol] + coenzyme A(4-) [mitochondrion] + phosphate [cytosol] + 2 H+ [cytosol] | several | - | - | -
acyl-CoA transport to peroxisome | (9Z,12Z)-linoleoyl-CoA [cytosol] + ATP(4-) [cytosol] + 2 H2O [cytosol] -> (9Z,12Z)-linoleate [peroxisome] + ADP(3-) [cytosol] + coenzyme A(4-) [peroxisome] + phosphate [cytosol] + 2 H+ [cytosol] | several | - | - | -
NAD(1-) transport | NAD(1-) [cytosol] + ATP(4-) [cytosol] <-> NAD(1-) [mitochondrion] + AMP(2-) [mitochondrion] + diphosphate(3-) [mitochondrion] | several | - | - | -
NADP(3-) transport | NADP(3-) [cytosol] + ATP(4-) [cytosol] <-> NADP(3-) [mitochondrion] + AMP(2-) [mitochondrion] + diphosphate(3-) [mitochondrion] | several | - | - | -
NAD(1-) transport | NADP(3-) [cytosol] <-> NADP(3-) [mitochondrion] | several | - | - | -
NAD(1-) transport | NAD(1-) [cytosol] <-> NAD(1-) [mitochondrion] | several | - | - | -
NAD(1-) transport | NAD(1-) [cytosol] + ATP(4-) [cytosol] <-> NAD(1-) [endoplasmic reticulum] + AMP(2-) [endoplasmic reticulum] + diphosphate(3-) [endoplasmic reticulum] | several | - | - | -
NADP(3-) transport | NADP(3-) [cytosol] + ATP(4-) [cytosol] <-> NADP(3-) [endoplasmic reticulum] + AMP(2-) [endoplasmic reticulum] + diphosphate(3-) [endoplasmic reticulum] | several | - | - | -
NADP(3-) transport | NADP(3-) [cytosol] <-> NADP(3-) [endoplasmic reticulum] | several | - | - | -
diphosphate transport | diphosphate(3-) [cytosol] <-> diphosphate(3-) [endoplasmic reticulum] | several | - | - | -
NAD(1-) transport | NAD(1-) [cytosol] <-> NAD(1-) [endoplasmic reticulum] | several | - | - | -
ATP(4-) transport | ATP(4-) [cytosol] <-> ATP(4-) [nucleus] | several | - | - | -
NADH:ubiquinone oxidoreductase (1.6.5.2|1.6.5.9|1.6.5.11 ) | ubiquinone-6 [mitochondrion] + NADH(2-) [cytosol] + H+ [cytosol] -> NAD(1-) [cytosol] + ubiquinol-6 [mitochondrion] | several | - | - | -
NAD(1-) transport | NAD(1-) [cytosol] <-> NAD(1-) [peroxisome] | several | - | - | -
NAD(1-) transport | NAD(1-) [cytosol] <-> NAD(1-) [nucleus] | several | - | - | -
1-acylglycerone 3-phosphate transport | 1-acylglycerone 3-phosphate [cytosol] <-> 1-acylglycerone 3-phosphate [endoplasmic reticulum] | several | - | - | -
O-acetyl-L-carnitine transport | O-acetyl-L-carnitine [peroxisome] -> O-acetyl-L-carnitine [cytosol] | several | - | - | -
O-acetyl-L-carnitine transport | O-acetyl-L-carnitine [cytosol] -> O-acetyl-L-carnitine [extracellular] | several | - | - | -
L-carnitine/O-acetyl-L-carnitine transport | O-acetyl-L-carnitine [cytosol] + L-carnitine [mitochondrion] -> O-acetyl-L-carnitine [mitochondrion] + L-carnitine [cytosol] | several | - | - | -
O-acetyl-L-carnitine transport | O-acetyl-L-carnitine [mitochondrion] -> O-acetyl-L-carnitine [cytosol] | several | - | - | -
L-carnitine/O-acetyl-L-carnitine transport | O-acetyl-L-carnitine [peroxisome] + L-carnitine [cytosol] <-> O-acetyl-L-carnitine [cytosol] + L-carnitine [peroxisome] | several | - | - | -
L-carnitine transport | L-carnitine [cytosol] <-> L-carnitine [peroxisome] | several | - | - | -
L-carnitine export | L-carnitine [extracellular] + H+ [extracellular] <-> L-carnitine [cytosol] + H+ [cytosol] | several | - | - | -
L-carnitine transport | L-carnitine [cytosol] <-> L-carnitine [mitochondrion] | several | - | - | -
L-carnitine/O-propanoylcarnitine transport | L-carnitine [mitochondrion] + O-propanoylcarnitine [cytosol] <-> L-carnitine [cytosol] + O-propanoylcarnitine [mitochondrion] | several | - | - | -
acetyl-CoA transport | acetyl-CoA(4-) [cytosol] <-> acetyl-CoA(4-) [nucleus] | several | - | - | -
(2R)-homocitrate(3-) transport | (2R)-homocitrate(3-) [cytosol] <-> (2R)-homocitrate(3-) [nucleus] | several | - | - | -
coenzyme A(4-) transport | coenzyme A(4-) [cytosol] <-> coenzyme A(4-) [nucleus] | several | - | - | -
deoxyhypusine synthase, cytosolic/mitochondrial | spermidine(3+) [cytosol] + H2O [cytosol] + ubiquinone-6 [mitochondrion] -> 4-ammoniobutanal [cytosol] + trimethylenediaminium(2+) [cytosol] + ubiquinol-6 [mitochondrion] | several | - | - | -
trimethylenediaminium(2+) transport | trimethylenediaminium(2+) [cytosol] <-> trimethylenediaminium(2+) [peroxisome] | several | - | - | -
4-ammoniobutanal export | 4-ammoniobutanal [cytosol] <-> 4-ammoniobutanal [extracellular] | several | - | - | -
4-ammoniobutanal transport | 4-ammoniobutanal [cytosol] <-> 4-ammoniobutanal [mitochondrion] | several | - | - | -
1D-myo-inositol 1,4,5-trisphosphate(6-) transport | 1D-myo-inositol 1,4,5-trisphosphate(6-) [cytosol] <-> 1D-myo-inositol 1,4,5-trisphosphate(6-) [nucleus] | several | - | - | -
myo-inositol hexakisphosphate(12-) transport | myo-inositol hexakisphosphate(12-) [cytosol] <-> myo-inositol hexakisphosphate(12-) [nucleus] | several | - | - | -
artificial | 0.026 cardiolipin 1 g (monounsaturated) [mitochondrion] + 0.0145 phosphatidate 1 g (monounsaturated) [cytosol] + 0.3946 Phosphocholine 1 g (monounsaturated) [cytosol] + 0.3372 phosphatidylethanolamine 1 g (monounsaturated) [cytosol] + 0.0425 phosphoserine 1 g (monounsaturated) [cytosol] + 0.1853 1-phosphatidyl-1D-myo-inositol 1 gram (monounsaturated) [cytosol] -> phospholipid 1 g [cytosol] | several | - | - | -
ash 1 g export | ash 1 g [extracellular] -> ash 1 g [cytosol] | several | - | - | -
butanoate transport | butyrate [cytosol] <-> butyrate [mitochondrion] | several | - | - | -
butanoate transport | butyrate [cytosol] <-> butyrate [peroxisome] | several | - | - | -
hexanoate transport | hexanoate [cytosol] <-> hexanoate [mitochondrion] | several | - | - | -
hexanoate transport | hexanoate [cytosol] <-> hexanoate [peroxisome] | several | - | - | -
pentanoate transport | pentanoate [cytosol] <-> pentanoate [mitochondrion] | several | - | - | -
pentanoate transport | pentanoate [cytosol] <-> pentanoate [peroxisome] | several | - | - | -
undecanoate transport | undecanoate [cytosol] <-> undecanoate [mitochondrion] | several | - | - | -
undecanoate transport | undecanoate [cytosol] <-> undecanoate [peroxisome] | several | - | - | -
(3Z)-octenoate transport | (3Z)-octenoate [cytosol] <-> (3Z)-octenoate [mitochondrion] | several | - | - | -
(3Z)-octenoate transport | (3Z)-octenoate [cytosol] <-> (3Z)-octenoate [peroxisome] | several | - | - | -
hydrogencarbonate transport | hydrogencarbonate [nucleus] <-> hydrogencarbonate [cytosol] | several | - | - | -
furfuryl alcohol export | furfuryl alcohol [cytosol] <-> furfuryl alcohol [extracellular] | several | - | - | -
nonanoate export | nooate [cytosol] <-> nooate [extracellular] | several | - | - | -
nonanoate transport | nooate [cytosol] <-> nooate [mitochondrion] | several | - | - | -
nonanoate transport | nooate [cytosol] <-> nooate [peroxisome] | several | - | - | -
glycerone phosphate(2-) transport | glycerone phosphate [cytosol] <-> glycerone phosphate [peroxisome] | several | - | - | -
glycerone phosphate(2-) transport | glycerone phosphate [cytosol] <-> glycerone phosphate [endoplasmic reticulum] | several | - | - | -
(9Z)-hexadecenoate export | (9Z)-hexadecenoate [cytosol] <-> (9Z)-hexadecenoate [extracellular] | several | - | - | -
(9Z)-octadecenoate export | (9Z)-oleate [cytosol] <-> (9Z)-oleate [extracellular] | several | - | - | -
arachidate export | arachidate [cytosol] <-> arachidate [extracellular] | several | - | - | -
decanoate export | decanoate [cytosol] <-> decanoate [extracellular] | several | - | - | -
decanoate transport | decanoate [cytosol] <-> decanoate [mitochondrion] | several | - | - | -
decanoate transport | decanoate [cytosol] <-> decanoate [peroxisome] | several | - | - | -
dodecanoate export | dodecanoate [cytosol] <-> dodecanoate [extracellular] | several | - | - | -
dodecanoate transport | dodecanoate [cytosol] <-> dodecanoate [mitochondrion] | several | - | - | -
dodecanoate transport | dodecanoate [cytosol] <-> dodecanoate [peroxisome] | several | - | - | -
hexadecanoate export | palmitate [cytosol] <-> palmitate [extracellular] | several | - | - | -
myristoleate export | (9Z)-myristoleate [cytosol] <-> (9Z)-myristoleate [extracellular] | several | - | - | -
octadecanoate export | stearate [cytosol] <-> stearate [extracellular] | several | - | - | -
linoleate export | (9Z,12Z)-linoleate [cytosol] <-> (9Z,12Z)-linoleate [extracellular] | several | - | - | -
tetradecanoate export | tetradecanoate [cytosol] <-> tetradecanoate [extracellular] | several | - | - | -
heptadecanoate export | heptadecanoate [cytosol] <-> heptadecanoate [extracellular] | several | - | - | -
(10E)-heptadecenoate export | (10E)-heptadecenoate [cytosol] <-> (10E)-heptadecenoate [extracellular] | several | - | - | -
(10Z)-heptadecenoate export | (10Z)-heptadecenoate [cytosol] <-> (10Z)-heptadecenoate [extracellular] | several | - | - | -
(9Z.12Z.15Z)-alpha-linolenoyl-CoA export | (9Z,12Z,15Z)-alpha-linolenate [cytosol] <-> (9Z,12Z,15Z)-alpha-linolenate [extracellular] | several | - | - | -
heptanoate export | heptanoate [cytosol] <-> heptanoate [extracellular] | several | - | - | -
heptanoate transport | heptanoate [cytosol] <-> heptanoate [mitochondrion] | several | - | - | -
heptanoate transport | heptanoate [cytosol] <-> heptanoate [peroxisome] | several | - | - | -
cerotate export | cerotate [cytosol] <-> cerotate [extracellular] | several | - | - | -
hexacosanoyl-CoA transport | hexacosanoyl-CoA [cytosol] <-> hexacosanoyl-CoA [endoplasmic reticulum] | several | - | - | -
lignocerate export | lignocerate [cytosol] <-> lignocerate [extracellular] | several | - | - | -
stearoyl-CoA(4-) transport | stearoyl-CoA(4-) [cytosol] <-> stearoyl-CoA(4-) [endoplasmic reticulum] | several | - | - | -
malonyl-CoA transport | malonyl-CoA(5-) [cytosol] <-> malonyl-CoA(5-) [endoplasmic reticulum] | several | - | - | -
(E)-cinnamyl alcohol export | (E)-cinnamyl alcohol [cytosol] <-> (E)-cinnamyl alcohol [extracellular] | several | - | - | -
cis-aconitate(3-) transport | cis-aconitate(3-) [cytosol] <-> cis-aconitate(3-) [mitochondrion] | several | - | - | -
Cyclohexanol export | cyclohexanol [cytosol] <-> cyclohexanol [extracellular] | several | - | - | -
dethiobiotin(1-) transport | dethiobiotin(1-) [cytosol] <-> dethiobiotin(1-) [mitochondrion] | several | - | - | -
5'-deoxyadenosine transport | 5'-deoxyadenosine [cytosol] <-> 5'-deoxyadenosine [mitochondrion] | several | - | - | -
torularhodin export | torularhodin [cytosol] <-> torularhodin [extracellular] | several | - | - | -
torulene export | torulene [cytosol] <-> torulene [extracellular] | several | - | - | -
S-adenosyl-4-methylthio-2-oxobutanoate export | S-adenosyl-4-methylthio-2-oxobutanoate [cytosol] <-> S-adenosyl-4-methylthio-2-oxobutanoate [extracellular] | several | - | - | -
zeaxanthin export | zeaxanthin [cytosol] <-> zeaxanthin [extracellular] | several | - | - | -
3S.3'S-astaxanthin export | 3S,3'S-astaxanthin [cytosol] <-> 3S,3'S-astaxanthin [extracellular] | several | - | - | -
9xi-episterol export | 9xi-episterol [extracellular] <-> 9xi-episterol [cytosol] | several | - | - | -
9xi-episterol transport | 9xi-episterol [lipid particle] <-> 9xi-episterol [cytosol] | several | - | - | -
9xi-episteroll transport | 9xi-episterol [cytosol] <-> 9xi-episterol [endoplasmic reticulum] | several | - | - | -
Ergosterol export | ergosterol [extracellular] <-> ergosterol [cytosol] | several | - | - | -
ergosterol transport | ergosterol [lipid particle] <-> ergosterol [cytosol] | several | - | - | -
ergosterol transport | ergosterol [cytosol] <-> ergosterol [endoplasmic reticulum] | several | - | - | -
Lanosterol export | lanosterol [extracellular] <-> lanosterol [cytosol] | several | - | - | -
Lanosterol transport | lanosterol [lipid particle] <-> lanosterol [cytosol] | several | - | - | -
lanosterol transport | lanosterol [cytosol] <-> lanosterol [endoplasmic reticulum] | several | - | - | -
docosaprenyldiphosphate export | docosaprenyl diphosphate [cytosol] <-> docosaprenyl diphosphate [extracellular] | several | - | - | -
fecosterol export | fecosterol [extracellular] <-> fecosterol [cytosol] | several | - | - | -
fecosterol transport | fecosterol [lipid particle] <-> fecosterol [cytosol] | several | - | - | -
fecosterol transport | fecosterol [cytosol] <-> fecosterol [endoplasmic reticulum] | several | - | - | -
zymosterol ester export | zymosterol ester [extracellular] <-> zymosterol ester [cytosol] | several | - | - | -
zymosterol ester transport | zymosterol ester [lipid particle] <-> zymosterol ester [cytosol] | several | - | - | -
zymosterol ester transport | zymosterol ester [cytosol] <-> zymosterol ester [endoplasmic reticulum] | several | - | - | -
ergosterol ester export | ergosterol ester [extracellular] <-> ergosterol ester [cytosol] | several | - | - | -
ergosterol ester transport | ergosteryl ester [lipid particle] <-> ergosterol ester [cytosol] | several | - | - | -
ergosterol ester transport | ergosterol ester [cytosol] <-> ergosteryl ester [endoplasmic reticulum] | several | - | - | -
episterol ester export | episterol ester [extracellular] <-> episterol ester [cytosol] | several | - | - | -
episterol ester transport | episterol ester [lipid particle] <-> episterol ester [cytosol] | several | - | - | -
episterol ester transport | episterol ester [cytosol] <-> episterol ester [endoplasmic reticulum] | several | - | - | -
fecosterol ester export | fecosterol ester [extracellular] <-> fecosterol ester [cytosol] | several | - | - | -
fecosterol ester transport | fecosterol ester [lipid particle] <-> fecosterol ester [cytosol] | several | - | - | -
fecosterol ester transport | fecosterol ester [cytosol] <-> fecosterol ester [endoplasmic reticulum] | several | - | - | -
lanosterol ester export | lanosterol ester [extracellular] <-> lanosterol ester [cytosol] | several | - | - | -
lanosterol ester transport | lanosteryl ester [lipid particle] <-> lanosterol ester [cytosol] | several | - | - | -
lanosterol ester transport | lanosterol ester [cytosol] <-> lanosteryl ester [endoplasmic reticulum] | several | - | - | -
D-Xylonate export | D-xylonate [cytosol] <-> D-xylonate [extracellular] | several | - | - | -
siroheme export | siroheme(8-) [cytosol] <-> siroheme(8-) [extracellular] | several | - | - | -
ferricytochrome c transport | ferricytochrome c [cytosol] <-> ferricytochrome c [mitochondrion] | several | - | - | -
L-lactate dehydrogenase (cytochrome) (1.1.2.3) | 2 ferricytochrome c [mitochondrion] + (S)-lactate [cytosol] -> 2 ferrocytochrome c [mitochondrion] + 2 H+ [cytosol] + pyruvate [cytosol] | several | - | - | -
ferrocytochrome c transport | ferrocytochrome c [cytosol] <-> ferrocytochrome c [mitochondrion] | several | - | - | -
Pyruvate export | H+ [cytosol] + pyruvate [cytosol] <-> H+ [extracellular] + pyruvate [extracellular] | several | - | - | -
Pyruvate transport | H+ [cytosol] + pyruvate [cytosol] <-> H+ [mitochondrion] + pyruvate [mitochondrion] | several | - | - | -
Pyruvate transport | H+ [cytosol] + pyruvate [cytosol] <-> H+ [peroxisome] + pyruvate [peroxisome] | several | - | - | -
D-lactate dehydrogenase (cytochrome) (1.1.2.4) | 2 ferricytochrome c [mitochondrion] + (R)-lactate [cytosol] -> 2 ferrocytochrome c [mitochondrion] + 2 H+ [cytosol] + pyruvate [cytosol] | several | - | - | -
heme O export | heme O [cytosol] <-> heme O [extracellular] | several | - | - | -
heme O transport | heme O [cytosol] <-> heme O [mitochondrion] | several | - | - | -
D-threitol export | D-threitol [cytosol] <-> D-threitol [extracellular] | several | - | - | -
L-threitol export | L-threitol [cytosol] <-> L-threitol [extracellular] | several | - | - | -
Lycopene export | lycopene [cytosol] <-> lycopene [extracellular] | several | - | - | -
melatonin export | melatonin [cytosol] <-> melatonin [extracellular] | several | - | - | -
octan-1-ol export | octan-1-ol [cytosol] <-> octan-1-ol [extracellular] | several | - | - | -
butan-1-ol export | butan-1-ol [cytosol] <-> butan-1-ol [extracellular] | several | - | - | -
octanoate export | octanoate [cytosol] <-> octanoate [extracellular] | several | - | - | -
octanoate transport | octanoate [cytosol] <-> octanoate [mitochondrion] | several | - | - | -
octanoate transport | octanoate [cytosol] <-> octanoate [peroxisome] | several | - | - | -
fumiquinazoline D export | fumiquinazoline D [cytosol] <-> fumiquinazoline D [extracellular] | several | - | - | -
dihydrofolate(2-) transport | dihydrofolate(2-) [cytosol] <-> dihydrofolate(2-) [mitochondrion] | several | - | - | -
folate export | folate(2-) [cytosol] <-> folate(2-) [extracellular] | several | - | - | -
folate transport | folate(2-) [cytosol] <-> folate(2-) [mitochondrion] | several | - | - | -
tetrahydropteroyl di-L-glutamate export | tetrahydropteroyl di-L-glutamate [cytosol] <-> tetrahydropteroyl di-L-glutamate [extracellular] | several | - | - | -
neurosporaxanthin export | neurosporaxanthin [cytosol] <-> neurosporaxanthin [extracellular] | several | - | - | -
2.5-furandimethanol export | 2,5-furandimethanol [cytosol] <-> 2,5-furandimethanol [extracellular] | several | - | - | -
(R)-3-(4-hydroxyphenyl)lactate export | (R)-3-(4-hydroxyphenyl)lactate [cytosol] <-> (R)-3-(4-hydroxyphenyl)lactate [extracellular] | several | - | - | -
D-Mannose Inositol Phosphate export | D-mannose inositol phosphate 1 [cytosol] <-> D-mannose inositol phosphate 1 [extracellular] | several | - | - | -
D-Mannose Inositol Phosphate transport | D-mannose inositol phosphate 1 [cytosol] <-> D-mannose inositol phosphate 1 [endoplasmic reticulum] | several | - | - | -
D-Mannose Inositol Phosphate 2 transport | D-mannose inositol phosphate 2 [cytosol] <-> D-mannose inositol phosphate 2 [endoplasmic reticulum] | several | - | - | -
D-Mannose Inositol Phosphate 2 export | D-mannose inositol phosphate 2 [cytosol] <-> D-mannose inositol phosphate 2 [extracellular] | several | - | - | -
pseudouridine export | pseudouridine [cytosol] <-> pseudouridine [extracellular] | several | - | - | -
coniferol export | coniferol [cytosol] <-> coniferol [extracellular] | several | - | - | -
3-methyl-2-butenal export | 3-methyl-2-butenal [cytosol] <-> 3-methyl-2-butenal [extracellular] | several | - | - | -
guaiacol export | guaiacol [cytosol] <-> guaiacol [extracellular] | several | - | - | -
(E)-3-(Methoxycarbonyl)pent-2-enedioate export | (2E)-3-(methoxycarbonyl)pent-2-enedioate [cytosol] <-> (2E)-3-(methoxycarbonyl)pent-2-enedioate [extracellular] | several | - | - | -
4-Vinylguaiacol export | 4-vinylguaiacol [cytosol] <-> 4-vinylguaiacol [extracellular] | several | - | - | -
4-Trimethylammoniobutanoate transport | 4-(trimethylammonio)butanoate [cytosol] <-> 4-(trimethylammonio)butanoate [mitochondrion] | several | - | - | -
4-Trimethylammoniobutanoate transport | 4-(trimethylammonio)butanoate [cytosol] <-> 4-(trimethylammonio)butanoate [peroxisome] | several | - | - | -
Chitosan export | chitosan [cytosol] <-> chitosan [extracellular] | several | - | - | -
vanillyl alcohol export | vanillyl alcohol [cytosol] <-> vanillyl alcohol [extracellular] | several | - | - | -
phytosphingosine(1+) export | phytosphingosine(1+) [cytosol] <-> phytosphingosine(1+) [extracellular] | several | - | - | -
imidazol-4-ylacetate export | imidazol-4-ylacetate [cytosol] <-> imidazol-4-ylacetate [extracellular] | several | - | - | -
putrescine export | putrescine [cytosol] <-> putrescine [extracellular] | several | - | - | -
fatty acid transport | fatty acid [lipid particle] <-> fatty acid [cytosol] | several | - | - | -
Fatty acid transport | fatty acid [cytosol] <-> fatty acid [mitochondrion] | several | - | - | -
fatti acid transport | fatty acid [cytosol] <-> fatty acid [endoplasmic reticulum] | several | - | - | -
acyl-CoA transport | acyl-CoA [cytosol] <-> acyl-CoA [mitochondrion] | several | - | - | -
acyl-CoA transport | acyl-CoA [cytosol] <-> acyl-CoA [endoplasmic reticulum] | several | - | - | -
propan-2-ol export | propan-2-ol [cytosol] <-> propan-2-ol [extracellular] | several | - | - | -
oxaloacetate(2-) transport | oxaloacetate(2-) [cytosol] <-> oxaloacetate(2-) [peroxisome] | several | - | - | -
(S)-malate-oxaloacetate transport | (S)-malate [peroxisome] + oxaloacetate(2-) [cytosol] <-> (S)-malate [cytosol] + oxaloacetate(2-) [peroxisome] | several | - | - | -
2-oxoglutarate(2-)/(S)-malate(2-) transport | 2-oxoglutarate [mitochondrion] + (S)-malate [cytosol] -> 2-oxoglutarate [cytosol] + (S)-malate [mitochondrion] | several | - | - | -
2-oxoglutarate transport | 2-oxoglutarate [cytosol] <-> 2-oxoglutarate [nucleus] | several | - | - | -
2-oxoglutarate(2-)/2-oxoadipate(2-) transport | 2-oxoadipate(2-) [mitochondrion] + 2-oxoglutarate [cytosol] <-> 2-oxoadipate(2-) [cytosol] + 2-oxoglutarate [mitochondrion] | several | - | - | -
2-oxoadipate export | 2-oxoadipate(2-) [cytosol] <-> 2-oxoadipate(2-) [extracellular] | several | - | - | -
2-oxoglutarate(2-)/3-oxoadipate(2-) transport | 3-oxoadipate(2-) [mitochondrion] + 2-oxoglutarate [cytosol] <-> 3-oxoadipate(2-) [cytosol] + 2-oxoglutarate [mitochondrion] | several | - | - | -
2-oxoglutarate(2-) transport | adipate(2-) [mitochondrion] + 2-oxoglutarate [cytosol] <-> adipate(2-) [cytosol] + 2-oxoglutarate [mitochondrion] | several | - | - | -
2-oxoglutarate(2-) transport | 2-oxoglutarate [mitochondrion] + glutarate(2-) [cytosol] <-> 2-oxoglutarate [cytosol] + glutarate(2-) [mitochondrion] | several | - | - | -
2-oxoglutarate(2-) transport | 2-oxoglutarate [cytosol] + citrate(3-) [mitochondrion] -> 2-oxoglutarate [mitochondrion] + citrate(3-) [cytosol] | several | - | - | -
citrate(3-) export | citrate(3-) [extracellular] + H+ [extracellular] <-> citrate(3-) [cytosol] + H+ [cytosol] | several | - | - | -
2-oxoglutarate(2-) export | 2-oxoglutarate [extracellular] + H+ [extracellular] <-> 2-oxoglutarate [cytosol] + H+ [cytosol] | several | - | - | -
2-oxoglutarate(2-) transport | 2-oxoglutarate [cytosol] <-> 2-oxoglutarate [peroxisome] | several | - | - | -
2-oxoglutarate(2-) transport | 2-oxoglutarate [cytosol] <-> 2-oxoglutarate [endoplasmic reticulum] | several | - | - | -
(S)-malate(2-) transport | (S)-malate [cytosol] + succinate(2-) [mitochondrion] -> (S)-malate [mitochondrion] + succinate(2-) [cytosol] | several | - | - | -
succinate(2-) export | 2 H+ [extracellular] + succinate(2-) [extracellular] <-> 2 H+ [cytosol] + succinate(2-) [cytosol] | several | - | - | -
succinate(2-) transport | phosphate [mitochondrion] + succinate(2-) [cytosol] -> phosphate [cytosol] + succinate(2-) [mitochondrion] | several | - | - | -
succinate(2-) transport (1.3.99.1) | fumarate(2-) [mitochondrion] + succinate(2-) [cytosol] -> fumarate(2-) [cytosol] + succinate(2-) [mitochondrion] | several | - | - | -
fumarate(2-) export | fumarate(2-) [extracellular] + 2 H+ [extracellular] <-> fumarate(2-) [cytosol] + 2 H+ [cytosol] | several | - | - | -
succinate(2-) transport | 2 H+ [cytosol] + succinate(2-) [cytosol] <-> 2 H+ [nucleus] + succinate(2-) [nucleus] | several | - | - | -